Fatty acid degradation - Beijerinckiaceae bacterium MG08
KEGG pathway bbai00071
Organism: Beijerinckiaceae bacterium MG08 (Prokaryotes > Bacteria > Alphaproteobacteria > unclassified Beijerinckiaceae)
Projected from a reference pathway through KEGG orthologs, so not all of it need apply to this organism.
Only part of this genome's gene assignments is listed here.
Class: Metabolism > Lipid metabolism

Reactions:
  trans-Hexadec-2-enoyl-CoA <=> (S)-3-Hydroxyhexadecanoyl-CoA. (S)-3-Hydroxyhexadecanoyl-CoA <=> trans-Hexadec-2-enoyl-CoA + H2O (R04738, EC 4.2.1.17). Catalysed by 3-hydroxyacyl-CoA dehydrogenase / enoyl-CoA hydratase / 3-hydroxybutyryl-CoA epimerase: CU048_01095; 3-hydroxyacyl-CoA dehydrogenase / enoyl-CoA hydratase / 3-hydroxybutyryl-CoA epimerase / enoyl-CoA isomerase: CU048_05445.
  (S)-3-Hydroxyhexadecanoyl-CoA <=> 3-Oxopalmitoyl-CoA. (S)-3-Hydroxyhexadecanoyl-CoA + NAD+ <=> 3-Oxopalmitoyl-CoA + NADH + H+ (R04737, EC 1.1.1.35). Catalysed by 3-hydroxyacyl-CoA dehydrogenase / enoyl-CoA hydratase / 3-hydroxybutyryl-CoA epimerase: CU048_01095; 3-hydroxyacyl-CoA dehydrogenase / enoyl-CoA hydratase / 3-hydroxybutyryl-CoA epimerase / enoyl-CoA isomerase: CU048_05445.
  trans-Tetradec-2-enoyl-CoA <=> (S)-3-Hydroxytetradecanoyl-CoA. (S)-3-Hydroxytetradecanoyl-CoA <=> trans-Tetradec-2-enoyl-CoA + H2O (R04740, EC 4.2.1.17). Catalysed by 3-hydroxyacyl-CoA dehydrogenase / enoyl-CoA hydratase / 3-hydroxybutyryl-CoA epimerase: CU048_01095; 3-hydroxyacyl-CoA dehydrogenase / enoyl-CoA hydratase / 3-hydroxybutyryl-CoA epimerase / enoyl-CoA isomerase: CU048_05445.
  (S)-3-Hydroxytetradecanoyl-CoA <=> 3-Oxotetradecanoyl-CoA. (S)-3-Hydroxytetradecanoyl-CoA + NAD+ <=> 3-Oxotetradecanoyl-CoA + NADH (R04739, EC 1.1.1.35). Catalysed by 3-hydroxyacyl-CoA dehydrogenase / enoyl-CoA hydratase / 3-hydroxybutyryl-CoA epimerase: CU048_01095; 3-hydroxyacyl-CoA dehydrogenase / enoyl-CoA hydratase / 3-hydroxybutyryl-CoA epimerase / enoyl-CoA isomerase: CU048_05445.
  2-trans-Dodecenoyl-CoA <=> (S)-3-Hydroxydodecanoyl-CoA. (S)-3-Hydroxydodecanoyl-CoA <=> 2-trans-Dodecenoyl-CoA + H2O (R04170, EC 4.2.1.17). Catalysed by 3-hydroxyacyl-CoA dehydrogenase / enoyl-CoA hydratase / 3-hydroxybutyryl-CoA epimerase: CU048_01095; 3-hydroxyacyl-CoA dehydrogenase / enoyl-CoA hydratase / 3-hydroxybutyryl-CoA epimerase / enoyl-CoA isomerase: CU048_05445.
  (S)-3-Hydroxydodecanoyl-CoA <=> 3-Oxododecanoyl-CoA. (S)-3-Hydroxydodecanoyl-CoA + NAD+ <=> 3-Oxododecanoyl-CoA + NADH + H+ (R04741, EC 1.1.1.35). Catalysed by 3-hydroxyacyl-CoA dehydrogenase / enoyl-CoA hydratase / 3-hydroxybutyryl-CoA epimerase: CU048_01095; 3-hydroxyacyl-CoA dehydrogenase / enoyl-CoA hydratase / 3-hydroxybutyryl-CoA epimerase / enoyl-CoA isomerase: CU048_05445.
  trans-Dec-2-enoyl-CoA <=> (S)-Hydroxydecanoyl-CoA. (S)-Hydroxydecanoyl-CoA <=> trans-Dec-2-enoyl-CoA + H2O (R04744, EC 4.2.1.17). Catalysed by 3-hydroxyacyl-CoA dehydrogenase / enoyl-CoA hydratase / 3-hydroxybutyryl-CoA epimerase: CU048_01095; 3-hydroxyacyl-CoA dehydrogenase / enoyl-CoA hydratase / 3-hydroxybutyryl-CoA epimerase / enoyl-CoA isomerase: CU048_05445.
  trans-Oct-2-enoyl-CoA <=> (S)-3-Hydroxyoctanoyl-CoA. (S)-3-Hydroxyoctanoyl-CoA <=> trans-Oct-2-enoyl-CoA + H2O (R04746, EC 4.2.1.17). Catalysed by 3-hydroxyacyl-CoA dehydrogenase / enoyl-CoA hydratase / 3-hydroxybutyryl-CoA epimerase: CU048_01095; 3-hydroxyacyl-CoA dehydrogenase / enoyl-CoA hydratase / 3-hydroxybutyryl-CoA epimerase / enoyl-CoA isomerase: CU048_05445.
  (S)-3-Hydroxyoctanoyl-CoA <=> 3-Oxooctanoyl-CoA. (S)-3-Hydroxyoctanoyl-CoA + NAD+ <=> 3-Oxooctanoyl-CoA + NADH + H+ (R04745, EC 1.1.1.35). Catalysed by 3-hydroxyacyl-CoA dehydrogenase / enoyl-CoA hydratase / 3-hydroxybutyryl-CoA epimerase: CU048_01095; 3-hydroxyacyl-CoA dehydrogenase / enoyl-CoA hydratase / 3-hydroxybutyryl-CoA epimerase / enoyl-CoA isomerase: CU048_05445.
  trans-Hex-2-enoyl-CoA <=> (S)-Hydroxyhexanoyl-CoA. (S)-Hydroxyhexanoyl-CoA <=> trans-Hex-2-enoyl-CoA + H2O (R04749, EC 4.2.1.17). Catalysed by 3-hydroxyacyl-CoA dehydrogenase / enoyl-CoA hydratase / 3-hydroxybutyryl-CoA epimerase: CU048_01095; 3-hydroxyacyl-CoA dehydrogenase / enoyl-CoA hydratase / 3-hydroxybutyryl-CoA epimerase / enoyl-CoA isomerase: CU048_05445.
  (S)-Hydroxyhexanoyl-CoA <=> 3-Oxohexanoyl-CoA. (S)-Hydroxyhexanoyl-CoA + NAD+ <=> 3-Oxohexanoyl-CoA + NADH + H+ (R04748, EC 1.1.1.35). Catalysed by 3-hydroxyacyl-CoA dehydrogenase / enoyl-CoA hydratase / 3-hydroxybutyryl-CoA epimerase: CU048_01095; 3-hydroxyacyl-CoA dehydrogenase / enoyl-CoA hydratase / 3-hydroxybutyryl-CoA epimerase / enoyl-CoA isomerase: CU048_05445.
  Crotonoyl-CoA <=> (S)-3-Hydroxybutanoyl-CoA. (S)-3-Hydroxybutanoyl-CoA <=> Crotonoyl-CoA + H2O (R03026, EC 4.2.1.17). Catalysed by 3-hydroxyacyl-CoA dehydrogenase / enoyl-CoA hydratase / 3-hydroxybutyryl-CoA epimerase: CU048_01095; 3-hydroxyacyl-CoA dehydrogenase / enoyl-CoA hydratase / 3-hydroxybutyryl-CoA epimerase / enoyl-CoA isomerase: CU048_05445.
  (S)-3-Hydroxybutanoyl-CoA <=> Acetoacetyl-CoA. (S)-3-Hydroxybutanoyl-CoA + NAD+ <=> Acetoacetyl-CoA + NADH + H+ (R01975, EC 1.1.1.35). Catalysed by 3-hydroxyacyl-CoA dehydrogenase / enoyl-CoA hydratase / 3-hydroxybutyryl-CoA epimerase: CU048_01095; 3-hydroxyacyl-CoA dehydrogenase / enoyl-CoA hydratase / 3-hydroxybutyryl-CoA epimerase / enoyl-CoA isomerase: CU048_05445.
  (S)-3-Hydroxybutanoyl-CoA <=> (R)-3-Hydroxybutanoyl-CoA (R03276, EC 5.1.2.3). Catalysed by 3-hydroxyacyl-CoA dehydrogenase / enoyl-CoA hydratase / 3-hydroxybutyryl-CoA epimerase: CU048_01095; 3-hydroxyacyl-CoA dehydrogenase / enoyl-CoA hydratase / 3-hydroxybutyryl-CoA epimerase / enoyl-CoA isomerase: CU048_05445.
  cis,cis-3,6-Dodecadienoyl-CoA <=> trans,cis-Lauro-2,6-dienoyl-CoA (R04756, EC 5.3.3.8). Catalysed by 3-hydroxyacyl-CoA dehydrogenase / enoyl-CoA hydratase / 3-hydroxybutyryl-CoA epimerase / enoyl-CoA isomerase: CU048_05445.
